Glycolysis / Gluconeogenesis in Gemmatimonas aurantiaca T 27
Subsystem of EMBL GEMs Gemmatimonas aurantiaca T 27, a genome-scale metabolic model of Gemmatimonas aurantiaca T 27. It holds 18 reactions and 22 genes.
The model file names no subsystems; reactions are grouped by the subsystem or pathway that their identifiers have in BiGG, VMH, KEGG or MetaCyc, so a group may be only a fragment of its pathway.

- Ethanol + Nicotinamide adenine dinucleotide phosphate <-> Acetaldehyde + H+ + Nicotinamide adenine dinucleotide phosphate - reduced in the cytosol. Alcohol dehydrogenase (ethanol, NADP) (EC 1.1.1.1, 1.1.1.184, 1.1.1.2), encoded by WP_015894929.1.
- D-Glycerate 2-phosphate <-> H2O + Phosphoenolpyruvate in the cytosol. Enolase (EC 4.2.1.11), encoded by WP_012682790.1.
- ADP + H+ + Phosphoenolpyruvate -> ATP + Pyruvate in the cytosol. Pyruvate kinase (EC 2.7.1.40), encoded by WP_012683124.1 or WP_083765824.1.
- Nicotinamide adenine dinucleotide + Dihydrolipolprotein -> H+ + Nicotinamide adenine dinucleotide - reduced + Lipoylprotein in the cytosol. Glycine-cleavage complex (EC 1.8.1.4), encoded by WP_012682234.1.
- ATP + D-Glucose -> ADP + D-Glucose 6-phosphate + H+ in the cytosol. Hexokinase (D-glucose:ATP) (EC 2.7.1.2), encoded by WP_083765595.1.
- D-Glucose 6-phosphate <-> D-Fructose 6-phosphate in the cytosol. Glucose-6-phosphate isomerase (EC 5.3.1.9), encoded by WP_012682595.1.
- ATP + D-Fructose 6-phosphate -> ADP + D-Fructose 1,6-bisphosphate + H+ in the cytosol. Phosphofructokinase (EC 2.7.1.11), encoded by WP_015894579.1.
- D-Fructose 1,6-bisphosphate + H2O -> D-Fructose 6-phosphate + Phosphate in the cytosol. Fructose-bisphosphatase (EC 3.1.3.11), encoded by WP_012682945.1.
- GTP + Oxaloacetate -> CO2 + GDP + Phosphoenolpyruvate in the cytosol. PEPCK re (EC 4.1.1.32), encoded by WP_012683655.1.
- D-Glycerate 2-phosphate <-> 3-Phospho-D-glycerate in the cytosol. Phosphoglycerate mutase (EC 5.4.2.12), encoded by WP_015894269.1 or WP_015894364.1 or WP_041265179.1.
- 3-Phospho-D-glycerate + ATP <-> 3-Phospho-D-glyceroyl phosphate + ADP in the cytosol. Phosphoglycerate kinase (EC 2.7.2.3), encoded by WP_012683167.1.
- Glyceraldehyde 3-phosphate + Nicotinamide adenine dinucleotide + Phosphate <-> 3-Phospho-D-glyceroyl phosphate + H+ + Nicotinamide adenine dinucleotide - reduced in the cytosol. Glyceraldehyde-3-phosphate dehydrogenase (EC 1.2.1.59), encoded by WP_012683168.1.
- Dihydroxyacetone phosphate <-> Glyceraldehyde 3-phosphate in the cytosol. Triose-phosphate isomerase (EC 5.3.1.1), encoded by WP_012683166.1 or WP_012683167.1.
- Glycogen -> Branching glycogen in the cytosol. 1,4-alpha-glucan branching enzyme (glycogen -> bglycogen) (EC 2.4.1.18), encoded by WP_015894521.1.
- Branching glycogen -> Glycogen in the cytosol. Glycogen debranching enzyme (bglycogen -> glycogen) (EC 2.4.1.18), no gene assigned.
- Glycogen + Phosphate -> D-Glucose 1-phosphate in the cytosol. Glycogen phosphorylase, encoded by WP_015894521.1 or WP_083765517.1.
- ATP + D-Glucose 1-phosphate + H+ -> ADPglucose + Diphosphate in the cytosol. Glucose-1-phosphate adenylyltransferase (EC 2.7.7.27), encoded by WP_015895015.1.
- ADPglucose -> ADP + Glycogen + H+ in the cytosol. Glycogen synthase (ADPGlc) (EC 2.4.1.21), encoded by WP_012682854.1 or WP_012683021.1 or WP_015895014.1.